AGORA2 Salmonella enterica subsp enterica serovar Choleraesuis str: Terpenoid backbone biosynthesis
Organism: Salmonella enterica subsp enterica serovar Choleraesuis str
19 reactions and 18 genes.

reaction | equation | compartment | EC | gene rule | PMID
1-deoxy-D-xylulose 5-phosphate synthase | Glyceraldehyde 3-phosphate + proton + Pyruvate => Carbon dioxide + 1-deoxy-D-xylulose 5-phosphate | cytosol | 4.1.3.37 | 321314.9.744.peg | -
1-deoxy-D-xylulose reductoisomerase, reversible | 1-deoxy-D-xylulose 5-phosphate + proton + Nicotinamide adenine dinucleotide phosphate - reduced <=> 2-C-methyl-D-erythritol 4-phosphate + Nicotinamide adenine dinucleotide phosphate | cytosol | 1.1.1.267 | SEEC0708_RS18315 or WP_000811905.1 | -
2-C-methyl-D-erythritol 4-phosphate cytidylyltransferase | 2-C-methyl-D-erythritol 4-phosphate + CTP + proton => 4-(cytidine 5-diphospho)-2-C-methyl-D-erythritol + Diphosphate | cytosol | 2.7.7.60 | WP_000741649.1 or SEEC0708_RS04635 | -
4-(cytidine 5-diphospho)-2-C-methyl-D-erythritol kinase | 4-(cytidine 5-diphospho)-2-C-methyl-D-erythritol + ATP => 2-phospho-4-(cytidine 5-diphospho)-2-C-methyl-D-erythritol + ADP + proton | cytosol | 2.7.1.148 | SEEC0708_RS10285 | -
2-C-methyl-D-erythritol 2,4-cyclodiphosphate synthase | 2-phospho-4-(cytidine 5-diphospho)-2-C-methyl-D-erythritol => 2-C-methyl-D-erythritol 2,4-cyclodiphosphate + CMP | cytosol | 4.6.1.12 | SEEC0708_RS04640 or WP_001219245.1 | -
2C-methyl-D-erythritol 2,4 cyclodiphosphate dehydratase | 2-C-methyl-D-erythritol 2,4-cyclodiphosphate + Nicotinamide adenine dinucleotide - reduced => 1-hydroxy-2-methyl-2-(E)-butenyl 4-diphosphate + Water + Nicotinamide adenine dinucleotide | cytosol | 1.17.7.1 | SEEC0708_RS06310 | -
1-hydroxy-2-methyl-2-(E)-butenyl 4-diphosphate reductase (dmpp) | 1-hydroxy-2-methyl-2-(E)-butenyl 4-diphosphate + proton + Nicotinamide adenine dinucleotide - reduced => Dimethylallyl diphosphate + Water + Nicotinamide adenine dinucleotide | cytosol | 1.17.1.2 | WP_001166422.1 or SEEC0708_RS19230 | -
Dimethylallyl-diphosphate:aspulvinone-E dimethylallyltransferase | Aspulvinone E + 2 Dimethylallyl diphosphate <=> Aspulvinone H + 2 Diphosphate | cytosol | - | SEEC0708_RS21270 | -
4-hydroxy-3-methylbut-2-enyl diphosphate reductase (NADP), reversible | 1-hydroxy-2-methyl-2-(E)-butenyl 4-diphosphate + proton + Nicotinamide adenine dinucleotide phosphate - reduced <=> Dimethylallyl diphosphate + Water + Nicotinamide adenine dinucleotide phosphate | cytosol | 1.17.1.2 | SEEC0708_RS19230 or WP_001166422.1 | -
dimethylallyl-diphosphate:leachianone-G 2-dimethylallyltransferase | Dimethylallyl diphosphate + Leachianone G <=> Diphosphate + Sophoraflavanone G | cytosol | - | SEEC0708_RS20630 | -
dimethylallyl-diphosphate:naringenin 8-dimethylallyltransferase | Dimethylallyl diphosphate + Naringenin <=> Flavaprenin + Diphosphate | cytosol | - | SEEC0708_RS21985 or WP_000139639.1 | -
1-hydroxy-2-methyl-2-(E)-butenyl 4-diphosphate reductase (ipdp) | 1-hydroxy-2-methyl-2-(E)-butenyl 4-diphosphate + proton + Nicotinamide adenine dinucleotide - reduced => Water + Isopentenyl diphosphate + Nicotinamide adenine dinucleotide | cytosol | 1.17.1.2 | SEEC0708_RS19230 or WP_001166422.1 | -
geranylgeranyltranstransferase | 2-trans,6-trans,10-trans-geranylgeranyl diphosphate(3-) + Isopentenyl diphosphate => all-trans-Pentaprenyl diphosphate + Diphosphate | cytosol | 2.5.1.81 | SEEC0708_RS02710 or WP_001047354.1 | -
trans-pentaprenyltranstransferase | Isopentenyl diphosphate + all-trans-Pentaprenyl diphosphate => all-trans-Hexaprenyl diphosphate + Diphosphate | cytosol | 2.5.1.90 | SEEC0708_RS02710 or WP_001047354.1 | -
trans-hexaprenyltranstransferase | all-trans-Hexaprenyl diphosphate + Isopentenyl diphosphate => all-trans-Heptaprenyl diphosphate + Diphosphate | cytosol | 2.5.1.30 | WP_001047354.1 or SEEC0708_RS02710 | -
all-trans-Heptaprenyltransferase | all-trans-Heptaprenyl diphosphate + Isopentenyl diphosphate => all-trans-Octaprenyl diphosphate + Diphosphate | cytosol | 2.5.1.90 | SEEC0708_RS02710 or WP_001047354.1 | -
isopentenyl-diphosphateNAD(P)+ oxidoreductase | 1-hydroxy-2-methyl-2-(E)-butenyl 4-diphosphate + proton + Nicotinamide adenine dinucleotide phosphate - reduced => Water + Isopentenyl diphosphate + Nicotinamide adenine dinucleotide phosphate | cytosol | 1.17.1.2 | WP_001166422.1 or SEEC0708_RS19230 | -
S-prenyl-L-cysteine:oxygen oxidoreductase | Water + O2 + Prenyl-L-cysteine => L-cysteine + Hydrogen peroxide + Prenal | cytosol | - | WP_000051467.1 | -
solanesyl-diphosphate:4-hydroxybenzoate nonaprenyltransferase | 4-hydroxybenzoate + all-trans-Nonaprenyl diphosphate; solanesyl diphosphate <=> Nonaprenyl-4-hydroxybenzoate + Diphosphate | cytosol | - | SEEC0708_RS21270 | -